# Alanine, aspartate and glutamate metabolism - Bradyrhizobium sp. NDS-1
KEGG pathway bran00250
Organism: Bradyrhizobium sp. NDS-1 (Prokaryotes > Bacteria > Alphaproteobacteria > Bradyrhizobium)
Genes are placed on KEGG's reference pathway by orthology. The organism may not use every step.
Only part of this genome's gene assignments is listed here.
Class: Metabolism > Amino acid metabolism

Reactions:
  L-Glutamate <=> Ammonia + 2-Oxoglutarate. L-Glutamate + NADP+ + H2O <=> 2-Oxoglutarate + Ammonia + NADPH + H+ (R00248, EC 1.4.1.13). Catalysed by glutamate synthase (NADPH) large chain: gltB (RX330_04895), gltB (RX330_10015).
  L-Glutamine + 2-Oxoglutarate => L-Glutamate. 2 L-Glutamate + NADP+ <=> L-Glutamine + 2-Oxoglutarate + NADPH + H+ (R00114, EC 1.4.1.13). Catalysed by glutamate synthase (NADPH) large chain: gltB.
  L-Glutamine => Ammonia + L-Glutamate. L-Glutamine + H2O <=> L-Glutamate + Ammonia (R00256, EC 3.5.1.2, 6.3.5.5). Catalysed by glutaminase: glsA (RX330_18605), glsA (RX330_22670); carbamoyl-phosphate synthase large subunit: carB (RX330_06245); carbamoyl-phosphate synthase small subunit: carA (RX330_06270); phosphoribosylformylglycinamidine synthase subunit PurQ / glutaminase: purQ (RX330_14315).
  L-Glutamine => Carbamoyl phosphate. 2 ATP + L-Glutamine + HCO3- + H2O <=> 2 ADP + Orthophosphate + L-Glutamate + Carbamoyl phosphate (R00575, EC 6.3.5.5). Catalysed by carbamoyl-phosphate synthase large subunit: carB; carbamoyl-phosphate synthase small subunit: carA.
  L-Glutamine => D-Glucosamine 6-phosphate. L-Glutamine + D-Fructose 6-phosphate <=> L-Glutamate + D-Glucosamine 6-phosphate (R00768, EC 2.6.1.16). Catalysed by glutamine---fructose-6-phosphate transaminase (isomerizing): glmS (RX330_11760), glmS (RX330_19270).
  L-Glutamine => 5-Phosphoribosylamine. 5-Phosphoribosylamine + Diphosphate + L-Glutamate <=> L-Glutamine + 5-Phospho-alpha-D-ribose 1-diphosphate + H2O (R01072, EC 2.4.2.14). Catalysed by amidophosphoribosyltransferase: purF (RX330_22185).
  (S)-1-Pyrroline-5-carboxylate <=> L-Glutamate. (S)-1-Pyrroline-5-carboxylate + NAD+ + 2 H2O <=> L-Glutamate + NADH + H+ (R00707, EC 1.2.1.88). Catalysed by RHH-type transcriptional regulator, proline utilization regulon repressor / proline dehydrogenase / delta 1-pyrroline-5-carboxylate dehydrogenase: putA (RX330_06625).
  (S)-1-Pyrroline-5-carboxylate <=> L-Glutamate. (S)-1-Pyrroline-5-carboxylate + NADP+ + 2 H2O <=> L-Glutamate + NADPH + H+ (R00708, EC 1.2.1.88). Catalysed by RHH-type transcriptional regulator, proline utilization regulon repressor / proline dehydrogenase / delta 1-pyrroline-5-carboxylate dehydrogenase: putA.
  L-Aspartate <=> L-Asparagine. ATP + L-Aspartate + L-Glutamine + H2O <=> AMP + Diphosphate + L-Asparagine + L-Glutamate (R00578, EC 6.3.5.4). Catalysed by asparagine synthase (glutamine-hydrolysing): asnB (RX330_12705), asnB (RX330_12985).
  N6-(1,2-Dicarboxyethyl)-AMP => Fumarate. N6-(1,2-Dicarboxyethyl)-AMP <=> Fumarate + AMP (R01083, EC 4.3.2.2). Catalysed by adenylosuccinate lyase: purB (RX330_14470).
  L-Aspartate => N-(L-Arginino)succinate. ATP + L-Citrulline + L-Aspartate <=> AMP + Diphosphate + N-(L-Arginino)succinate (R01954, EC 6.3.4.5). Catalysed by argininosuccinate synthase: argG (RX330_01550).
  N-(L-Arginino)succinate => Fumarate. N-(L-Arginino)succinate <=> Fumarate + L-Arginine (R01086, EC 4.3.2.1). Catalysed by argininosuccinate lyase: argH (RX330_04365).
